dTDP-4-O-demethyl-beta-L-noviose biosynthesis in Phycisphaera mikurensis
Subsystem of Phycisphaera-mikurensis (paromita98/RECONSTRUCTION-OF-GENOME-SCALE-METABOLIC-MODEL), a genome-scale metabolic model of Phycisphaera mikurensis. It holds 3 reactions and 2 genes.

- Glucose-1-phosphate + TTP ⇌ PPi + dTDPglucose in the cytosol. dTTP:alpha-D-glucose-1-phosphate thymidylyltransferase (EC 2.7.7.24), encoded by NC_017080_1_479904_480758.
- dTDPglucose → H2O + dTDP-4-oxo-6-deoxy-D-glucose in the cytosol. dTDPglucose 4,6-hydro-lyase (EC 4.2.1.46), encoded by NC_017080_1_462757_463713.
- dTDP-4-oxo-6-deoxy-D-glucose ⇌ dTDP-4-oxo-L-rhamnose in the cytosol. dTDP-4-dehydro-6-deoxy-D-glucose 3,5-epimerase (EC 5.1.3.13), no gene assigned.

Genes: NC_017080_1_479904_480758, NC_017080_1_462757_463713